Path2Models BMID000000142839: Nicotinate and nicotinamide metabolism
Organism: Bacillus amyloliquefaciens Y2
16 reactions and 10 genes.
The model assigns no subsystems; reactions are grouped by the KEGG pathway of their KEGG reaction, so a group may be only a fragment of its pathway. Arrows are two-way because the pipeline did not curate directions.

1. L-aspartate:oxygen oxidoreductase (MNXR55085_i), EC 1.4.3.16
   H(+) + hydrogen peroxide + Iminoaspartate ⇌ dioxygen + L-aspartate(1-)  (intracellular)
   Genes: MUS_3048

2. L-aspartate:NADP+ oxidoreductase (deaminating) (MNXR60407_i), EC 1.4.1.21
   H(+) + H(+) + Iminoaspartate + NADPH ⇌ L-aspartate(1-) + NADP(+)  (intracellular)
   Genes: MUS_3048

3. L-aspartate:NAD+ oxidoreductase (deaminating) (MNXR55081_i), EC 1.4.1.21
   H(+) + H(+) + NADH(2-) + Iminoaspartate ⇌ L-aspartate(1-) + NAD(+)  (intracellular)
   Genes: MUS_3048

4. deamido-NAD+:ammonia ligase (AMP-forming) (MNXR3769_i), EC 6.3.1.5, 6.3.5.1
   H(+) + diphosphate(3-) + AMP + NAD(+) ⇌ NH4(+) + ATP + deamido-NAD(2-)  (intracellular)
   Genes: MUS_0294

5. ATP:nicotinamide-nucleotide adenylyltransferase (MNXR3836_i), EC 2.7.7.1, 2.7.7.18
   H(+) + nicotinate beta-D-ribonucleotide + ATP ⇌ diphosphate(3-) + deamido-NAD(2-)  (intracellular)
   Genes: MUS_2860

6. Deamido-NAD+:L-glutamine amido-ligase (AMP-forming) (MNXR33034_i), EC 6.3.1.5, 6.3.5.1
   H2O + ATP + deamido-NAD(2-) + L-glutamine zwitterion ⇌ H(+) + diphosphate(3-) + AMP + NAD(+) + L-glutamate  (intracellular)
   Genes: MUS_0294

7. ATP:nicotinamide-nucleotide adenylyltransferase (MNXR3827_i), EC 2.7.7.1, 2.7.7.18
   H(+) + ATP + beta-nicotinamide D-ribonucleotide ⇌ diphosphate(3-) + NAD(+)  (intracellular)
   Genes: MUS_2860

8. ATP:NAD+ 2'-phosphotransferase (MNXR3759_i), EC 2.7.1.23
   H(+) + NADP(+) + ADP ⇌ ATP + NAD(+)  (intracellular)
   Genes: MUS_1206 or MUS_3224

9. NADPH:NAD+ oxidoreductase (MNXR3771_i), EC 1.6.1.1, 1.6.1.2
   NADPH + NAD(+) ⇌ NADH(2-) + NADP(+)  (intracellular)
   Genes: MUS_1206 or MUS_3224

10. Nicotinate-nucleotide:pyrophosphate phosphoribosyltransferase (carboxylating) (MNXR55770_i), EC 2.4.2.19
   2 H(+) + 5-phosphoribosyl diphosphate + quinolinate(2-) ⇌ diphosphate(3-) + CO(2) + nicotinate beta-D-ribonucleotide  (intracellular)
   Genes: MUS_3047

11. Nicotinate D-ribonucleotide phosphohydrolase (MNXR3870_i), EC 3.1.3.5
   nicotinate beta-D-ribonucleotide + H2O ⇌ beta-D-ribosylnicotinate + phosphate  (intracellular)
   Genes: MUS_0956

12. Nicotinate D-ribonucleoside:orthophosphate ribosyltransferase (MNXR3856_i), EC 2.4.2.1
   H(+) + nicotinate + alpha-D-ribose 1-phosphate(2-) ⇌ beta-D-ribosylnicotinate + phosphate  (intracellular)
   Genes: MUS_2597

13. Nicotinate D-ribonucleotide:diphosphate phosphoribosyltransferase (MNXR55749_i), EC 2.4.2.11
   H(+) + nicotinate + 5-phosphoribosyl diphosphate ⇌ diphosphate(3-) + nicotinate beta-D-ribonucleotide  (intracellular)
   Genes: MUS_3468

14. glycerone phosphate:iminosuccinate alkyltransferase (cyclizing) (MNXR55871_i), EC 2.5.1.72
   Iminoaspartate + glycerone phosphate ⇌ 2 H2O + quinolinate(2-) + phosphate  (intracellular)
   Genes: MUS_3046

15. Nicotinamide ribonucleotide phosphohydrolase (MNXR15016_i), EC 3.1.3.5
   H2O + beta-nicotinamide D-ribonucleotide ⇌ beta-nicotinamide D-riboside + phosphate  (intracellular)
   Genes: MUS_0956

16. N-Ribosylnicotinamide:orthophosphate ribosyltransferase (MNXR4360_i), EC 2.4.2.1
   H(+) + nicotinamide + alpha-D-ribose 1-phosphate(2-) ⇌ beta-nicotinamide D-riboside + phosphate  (intracellular)
   Genes: MUS_2597

Genes: MUS_3048, MUS_3046, MUS_3047, MUS_0956, MUS_2597, MUS_2860, MUS_0294, MUS_3468, MUS_1206, MUS_3224